iPfu, Genome-scale metabolic model of Pyrococcus furiosus Strain DSM 3638 (zhanglab/GEM-iPfu): "Nicotinate and Nicotinamide Metabolism"
Organism: an organism or community that the file does not name
7 reactions and 6 genes.

1. ATP:NAD+ 2-phosphotransferase, EC 2.7.1.23
   ATP + NAD => NADP + ADP  (cytosol)
   Genes: PF1103

2. Anaerobic L-aspartate oxidase (Asp oxidase), EC 1.4.3.16
   L-Aspartic acid (Asp-L) + Fumarate <=> Succinate + Iminoaspartate  (cytosol)
   Genes: PF1976
   Evidence: PMID 12215812, 29555696
   Note: "O2 is replaced by fumarate as electron acceptor, yielding succinate, based on literature (pmid:12215812)"

3. Quinolinate synthetase (Qa synthase), EC 2.5.1.72
   Dihydroxyacetone phosphate (DHAP) + Iminoaspartate <=> 2 H2O + Phosphate + Quinolinate (Quln)  (cytosol)
   Genes: PF1977
   Evidence: PMID 29555696

4. Quinolinic acid phosphoribosyltransferase (QaPRT), EC 2.4.2.19
   Proton (H+) + 5-Phospho-alpha-D-ribose 1-diphosphate (PRPP) + Quinolinate (Quln) <=> CO2 + Diphosphate + Nicotinate D-ribonucleotide  (cytosol)
   Genes: PF1978

5. Nicotinic acid phosphoribosyltransferase (NaPRT), EC 6.3.4.21
   ADP + Phosphate + Diphosphate + Nicotinate D-ribonucleotide <=> H2O + ATP + Proton (H+) + 5-Phospho-alpha-D-ribose 1-diphosphate (PRPP) + Nicotinate  (cytosol)
   Genes: PF1904
   Evidence: PMID 29555696

6. Nicotinamide mononucleotide adenylyltransferase (NMNAT), EC 2.7.7.1, 2.7.7.18
   ATP + Proton (H+) + NMN <=> NAD + Diphosphate  (cytosol)
   Genes: PF0458

7. Nicotinic acid/Nicotinamide mononucleotide adenylyltransferase (NaMNAT), EC 2.7.7.1, 2.7.7.18
   ATP + Nicotinate D-ribonucleotide <=> Diphosphate + Deamino-NAD+  (cytosol)
   Genes: PF0458

Genes: PF1103, PF0458, PF1976, PF1904, PF1978, PF1977